One subsystem of AGORA2 Prevotella disiens JCM 6334, a genome-scale metabolic model of Prevotella disiens JCM 6334, version 2.01: 5 reactions and 4 genes.
Reactions are grouped by the subsystem they have in other AGORA2 strains.

1. Alanine Racemase, EC 5.1.1.1
   L-alanine <=> D-alanine  (cytoplasm)
   Genes: g.208292.CDS.297

2. D-alanine--D-alanine ligase (EC 6.3.2.4)
   2 D-alanine + ATP => ADP + D-Alanyl-D-alanine + H+ + phosphate  (cytoplasm)

3. L-Asparagine Amidohydrolase / Cyanoamino Acid Metabolism / Nitrogen Metabolism Ec:3.5.1.1 Ec:3.5.1.38
   L-asparagine + H2O => L-aspartate + Ammonium  (cytoplasm)
   Genes: g.208292.CDS.715

4. L-aspartase, EC 4.3.1.1
   L-aspartate => Fumarate + Ammonium  (cytoplasm)
   Genes: g.208292.CDS.1957

5. Aspartate Transaminase, EC 2.6.1.1
   2-Oxoglutarate + L-aspartate <=> L-glutamate + Oxaloacetate  (cytoplasm)
   Genes: g.208292.CDS.337

Subsystem: Alanine and aspartate metabolism